One subsystem of ecModel (SysBioChalmers/EnzymeConstrained_humanModels), a genome-scale metabolic model of Homo sapiens: 790 reactions and 31 genes (part 1 of 4).

1. (arm)
   2 H+ + O2 + testosterone → pmet_HMR_2029  (cytosol)
   Genes: CYP2J2 or CYP2U1 or CYP2S1 or CYP4F11 or CYP3A7-CYP3A51P

2. (No1)
   2.2694e-06 prot_P51589 [extracellular] + pmet_HMR_2029 [cytosol] → 19-hydroxytestosterone [cytosol] + H2O [cytosol]
   Genes: CYP2J2

3. (arm)
   19-hydroxytestosterone + 2 H+ + O2 → pmet_HMR_2030  (cytosol)
   Genes: CYP2J2 or CYP2U1 or CYP2S1 or CYP4F11 or CYP3A7-CYP3A51P

4. (No1)
   2.2694e-06 prot_P51589 [extracellular] + pmet_HMR_2030 [cytosol] → 19-oxo-testosterone [cytosol] + 2 H2O [cytosol]
   Genes: CYP2J2

5. (arm)
   19-oxo-testosterone + 2 H+ + O2 → pmet_HMR_2031  (cytosol)
   Genes: CYP2J2 or CYP2U1 or CYP2S1 or CYP4F11 or CYP3A7-CYP3A51P

6. (No1)
   2.2694e-06 prot_P51589 [extracellular] + pmet_HMR_2031 [cytosol] → estradiol-17beta [cytosol] + formate [cytosol] + H2O [cytosol]
   Genes: CYP2J2

7. (arm)
   estradiol-17beta + H+ + NADPH + O2 → pmet_HMR_2042  (cytosol)
   Genes: CYP2J2 or CYP2U1 or CYP2S1 or CYP4F11

8. (No1)
   2.1786e-05 prot_P51589 [extracellular] + pmet_HMR_2042 [cytosol] → 2-hydroxyestradiol-17beta [cytosol] + H2O [cytosol] + NADP+ [cytosol]
   Genes: CYP2J2

9. (arm)
   2-hydroxyestradiol-17beta + SAM → pmet_HMR_2045  (cytosol)
   Genes: COMT or LRRC51 or TOMT

10. (No1)
   0.00028058 prot_P21964 [extracellular] + pmet_HMR_2045 [cytosol] → 2-methoxyestradiol-17beta [cytosol] + H+ [cytosol] + SAH [cytosol]
   Genes: COMT

11. (reversible) (arm)
   2-methoxyestradiol-17beta + H+ + SAH → pmet_HMR_2045_REV  (cytosol)
   Genes: COMT or LRRC51 or TOMT

12. (reversible) (No1)
   0.00028058 prot_P21964 [extracellular] + pmet_HMR_2045_REV [cytosol] → 2-hydroxyestradiol-17beta [cytosol] + SAM [cytosol]
   Genes: COMT

13. (reversible) (arm)
   2-hydroxyestradiol-17beta + SAM → pmet_HMR_2044_REV  (cytosol)
   Genes: COMT or LRRC51 or TOMT

14. (reversible) (No1)
   0.00028058 prot_P21964 [extracellular] + pmet_HMR_2044_REV [cytosol] → 2-hydroxy-3-methoxy-17beta-estradiol [cytosol] + H+ [cytosol] + SAH [cytosol]
   Genes: COMT

15. (arm)
   2-hydroxy-3-methoxy-17beta-estradiol + H+ + SAH → pmet_HMR_2044  (cytosol)
   Genes: COMT or LRRC51 or TOMT

16. (No1)
   0.00028058 prot_P21964 [extracellular] + pmet_HMR_2044 [cytosol] → 2-hydroxyestradiol-17beta [cytosol] + SAM [cytosol]
   Genes: COMT

17. (reversible) (No1)
   2-hydroxyestradiol-17beta [cytosol] + H2O2 [cytosol] + 2.9026e-07 prot_P30041 [extracellular] → 17beta-estradiol-2,3-semiquinone [cytosol] + 2 H+ [cytosol] + H2O [cytosol]
   Genes: PRDX6

18. (No1)
   17beta-estradiol-2,3-semiquinone [cytosol] + 2 H+ [cytosol] + H2O [cytosol] + 1.3275e-08 prot_P30041 [extracellular] → 2-hydroxyestradiol-17beta [cytosol] + H2O2 [cytosol]
   Genes: PRDX6

19. (No2)
   0.00028058 prot_Q8WZ04 [extracellular] + pmet_HMR_2044 [cytosol] → 2-hydroxyestradiol-17beta [cytosol] + SAM [cytosol]
   Genes: LRRC51

20. (reversible) (No2)
   0.00028058 prot_Q8WZ04 [extracellular] + pmet_HMR_2044_REV [cytosol] → 2-hydroxy-3-methoxy-17beta-estradiol [cytosol] + H+ [cytosol] + SAH [cytosol]
   Genes: LRRC51

21. (reversible) (No2)
   0.00028058 prot_Q8WZ04 [extracellular] + pmet_HMR_2045_REV [cytosol] → 2-hydroxyestradiol-17beta [cytosol] + SAM [cytosol]
   Genes: LRRC51

22. (No2)
   0.00028058 prot_Q8WZ04 [extracellular] + pmet_HMR_2045 [cytosol] → 2-methoxyestradiol-17beta [cytosol] + H+ [cytosol] + SAH [cytosol]
   Genes: LRRC51

23. (No2)
   2.1786e-05 prot_Q7Z449 [extracellular] + pmet_HMR_2042 [cytosol] → 2-hydroxyestradiol-17beta [cytosol] + H2O [cytosol] + NADP+ [cytosol]
   Genes: CYP2U1

24. (No3)
   2.1786e-05 prot_Q96SQ9 [extracellular] + pmet_HMR_2042 [cytosol] → 2-hydroxyestradiol-17beta [cytosol] + H2O [cytosol] + NADP+ [cytosol]
   Genes: CYP2S1

25. (No4)
   0.0006065 prot_Q9HBI6 [extracellular] + pmet_HMR_2042 [cytosol] → 2-hydroxyestradiol-17beta [cytosol] + H2O [cytosol] + NADP+ [cytosol]
   Genes: CYP4F11

26. (No2)
   2.2694e-06 prot_Q7Z449 [extracellular] + pmet_HMR_2031 [cytosol] → estradiol-17beta [cytosol] + formate [cytosol] + H2O [cytosol]
   Genes: CYP2U1

27. (No3)
   2.2694e-06 prot_Q96SQ9 [extracellular] + pmet_HMR_2031 [cytosol] → estradiol-17beta [cytosol] + formate [cytosol] + H2O [cytosol]
   Genes: CYP2S1

28. (No4)
   0.0006065 prot_Q9HBI6 [extracellular] + pmet_HMR_2031 [cytosol] → estradiol-17beta [cytosol] + formate [cytosol] + H2O [cytosol]
   Genes: CYP4F11

29. (No2)
   2.2694e-06 prot_Q7Z449 [extracellular] + pmet_HMR_2030 [cytosol] → 19-oxo-testosterone [cytosol] + 2 H2O [cytosol]
   Genes: CYP2U1

30. (No3)
   2.2694e-06 prot_Q96SQ9 [extracellular] + pmet_HMR_2030 [cytosol] → 19-oxo-testosterone [cytosol] + 2 H2O [cytosol]
   Genes: CYP2S1

31. (No4)
   0.0006065 prot_Q9HBI6 [extracellular] + pmet_HMR_2030 [cytosol] → 19-oxo-testosterone [cytosol] + 2 H2O [cytosol]
   Genes: CYP4F11

32. (No2)
   2.2694e-06 prot_Q7Z449 [extracellular] + pmet_HMR_2029 [cytosol] → 19-hydroxytestosterone [cytosol] + H2O [cytosol]
   Genes: CYP2U1

33. (No3)
   2.2694e-06 prot_Q96SQ9 [extracellular] + pmet_HMR_2029 [cytosol] → 19-hydroxytestosterone [cytosol] + H2O [cytosol]
   Genes: CYP2S1

34. (No4)
   0.0006065 prot_Q9HBI6 [extracellular] + pmet_HMR_2029 [cytosol] → 19-hydroxytestosterone [cytosol] + H2O [cytosol]
   Genes: CYP4F11

35. (arm)
   4-androstene-3,17-dione + 2 H+ + O2 → pmet_HMR_2032  (cytosol)
   Genes: CYP2J2 or CYP2U1 or CYP2S1 or CYP4F11 or CYP3A7-CYP3A51P

36. (No1)
   2.2694e-06 prot_P51589 [extracellular] + pmet_HMR_2032 [cytosol] → 19-hydroxyandrostenedione [cytosol] + H2O [cytosol]
   Genes: CYP2J2

37. (arm)
   19-hydroxyandrostenedione + 2 H+ + O2 → pmet_HMR_2033  (cytosol)
   Genes: CYP2J2 or CYP2U1 or CYP2S1 or CYP4F11 or CYP3A7-CYP3A51P

38. (No1)
   2.2694e-06 prot_P51589 [extracellular] + pmet_HMR_2033 [cytosol] → 19-oxoandrostenedione [cytosol] + 2 H2O [cytosol]
   Genes: CYP2J2

39. (arm)
   19-oxoandrostenedione + 2 H+ + O2 → pmet_HMR_2034  (cytosol)
   Genes: CYP2J2 or CYP2U1 or CYP2S1 or CYP4F11 or CYP3A7-CYP3A51P

40. (No1)
   2.2694e-06 prot_P51589 [extracellular] + pmet_HMR_2034 [cytosol] → estrone [cytosol] + formate [cytosol] + H2O [cytosol]
   Genes: CYP2J2

41. (arm)
   estrone + H+ + NADPH → pmet_HMR_2036  (cytosol)
   Genes: HSD17B2 or HSD17B7 or HSD17B12 or HSD17B11 or HSD17B8

42. (No1)
   4.7893e-05 prot_P37059 [extracellular] + pmet_HMR_2036 [cytosol] → estradiol-17beta [cytosol] + NADP+ [cytosol]
   Genes: HSD17B2

43. (No2)
   4.7893e-05 prot_P56937 [extracellular] + pmet_HMR_2036 [cytosol] → estradiol-17beta [cytosol] + NADP+ [cytosol]
   Genes: HSD17B7

44. (No3)
   1.5518e-06 prot_Q53GQ0 [extracellular] + pmet_HMR_2036 [cytosol] → estradiol-17beta [cytosol] + NADP+ [cytosol]
   Genes: HSD17B12

45. (No4)
   4.7893e-05 prot_Q8NBQ5 [extracellular] + pmet_HMR_2036 [cytosol] → estradiol-17beta [cytosol] + NADP+ [cytosol]
   Genes: HSD17B11

46. (No5)
   1.5518e-06 prot_Q92506 [extracellular] + pmet_HMR_2036 [cytosol] → estradiol-17beta [cytosol] + NADP+ [cytosol]
   Genes: HSD17B8

47. (arm)
   estrone + H+ + NADPH + O2 → pmet_HMR_2053  (cytosol)
   Genes: CYP2J2 or CYP2U1 or CYP2S1 or CYP4F11

48. (No1)
   2.1786e-05 prot_P51589 [extracellular] + pmet_HMR_2053 [cytosol] → 16alpha-hydroxyestrone [cytosol] + H2O [cytosol] + NADP+ [cytosol]
   Genes: CYP2J2

49. (No2)
   2.1786e-05 prot_Q7Z449 [extracellular] + pmet_HMR_2053 [cytosol] → 16alpha-hydroxyestrone [cytosol] + H2O [cytosol] + NADP+ [cytosol]
   Genes: CYP2U1

50. (No3)
   2.1786e-05 prot_Q96SQ9 [extracellular] + pmet_HMR_2053 [cytosol] → 16alpha-hydroxyestrone [cytosol] + H2O [cytosol] + NADP+ [cytosol]
   Genes: CYP2S1

51. (No4)
   0.0006065 prot_Q9HBI6 [extracellular] + pmet_HMR_2053 [cytosol] → 16alpha-hydroxyestrone [cytosol] + H2O [cytosol] + NADP+ [cytosol]
   Genes: CYP4F11

52. (No1)
   estrone [cytosol] + H+ [cytosol] + NADPH [cytosol] + O2 [cytosol] + 2.1786e-05 prot_P08684 [extracellular] → 2-hydroxyestrone [cytosol] + H2O [cytosol] + NADP+ [cytosol]
   Genes: CYP3A4

53. (arm)
   2-hydroxyestrone + SAM → pmet_HMR_2058  (cytosol)
   Genes: COMT or LRRC51 or TOMT

54. (No1)
   0.00028058 prot_P21964 [extracellular] + pmet_HMR_2058 [cytosol] → 2-methoxyestrone [cytosol] + H+ [cytosol] + SAH [cytosol]
   Genes: COMT

55. (reversible) (arm)
   2-methoxyestrone + H+ + SAH → pmet_HMR_2058_REV  (cytosol)
   Genes: COMT or LRRC51 or TOMT

56. (reversible) (No1)
   0.00028058 prot_P21964 [extracellular] + pmet_HMR_2058_REV [cytosol] → 2-hydroxyestrone [cytosol] + SAM [cytosol]
   Genes: COMT

57. (No1)
   2-hydroxyestrone [cytosol] + H2O2 [cytosol] + 2.9026e-07 prot_P30041 [extracellular] → estrone-2,3-semiquinone [cytosol] + 2 H+ [cytosol] + H2O [cytosol]
   Genes: PRDX6

58. (reversible) (No1)
   estrone-2,3-semiquinone [cytosol] + 2 H+ [cytosol] + H2O [cytosol] + 1.3275e-08 prot_P30041 [extracellular] → 2-hydroxyestrone [cytosol] + H2O2 [cytosol]
   Genes: PRDX6

59. (reversible) (arm)
   2-hydroxyestrone + SAM → pmet_HMR_2060_REV  (cytosol)
   Genes: COMT or LRRC51 or TOMT

60. (reversible) (No1)
   0.00028058 prot_P21964 [extracellular] + pmet_HMR_2060_REV [cytosol] → 2-hydroxy-3-methoxyestrone [cytosol] + H+ [cytosol] + SAH [cytosol]
   Genes: COMT

61. (arm)
   2-hydroxy-3-methoxyestrone + H+ + SAH → pmet_HMR_2060  (cytosol)
   Genes: COMT or LRRC51 or TOMT

62. (No1)
   0.00028058 prot_P21964 [extracellular] + pmet_HMR_2060 [cytosol] → 2-hydroxyestrone [cytosol] + SAM [cytosol]
   Genes: COMT

63. (No2)
   0.00028058 prot_Q8WZ04 [extracellular] + pmet_HMR_2060 [cytosol] → 2-hydroxyestrone [cytosol] + SAM [cytosol]
   Genes: LRRC51

64. (reversible) (No2)
   0.00028058 prot_Q8WZ04 [extracellular] + pmet_HMR_2060_REV [cytosol] → 2-hydroxy-3-methoxyestrone [cytosol] + H+ [cytosol] + SAH [cytosol]
   Genes: LRRC51

65. (reversible) (No2)
   0.00028058 prot_Q8WZ04 [extracellular] + pmet_HMR_2058_REV [cytosol] → 2-hydroxyestrone [cytosol] + SAM [cytosol]
   Genes: LRRC51

66. (No2)
   0.00028058 prot_Q8WZ04 [extracellular] + pmet_HMR_2058 [cytosol] → 2-methoxyestrone [cytosol] + H+ [cytosol] + SAH [cytosol]
   Genes: LRRC51

67. (No2)
   2.2694e-06 prot_Q7Z449 [extracellular] + pmet_HMR_2034 [cytosol] → estrone [cytosol] + formate [cytosol] + H2O [cytosol]
   Genes: CYP2U1

68. (No3)
   2.2694e-06 prot_Q96SQ9 [extracellular] + pmet_HMR_2034 [cytosol] → estrone [cytosol] + formate [cytosol] + H2O [cytosol]
   Genes: CYP2S1

69. (No4)
   0.0006065 prot_Q9HBI6 [extracellular] + pmet_HMR_2034 [cytosol] → estrone [cytosol] + formate [cytosol] + H2O [cytosol]
   Genes: CYP4F11

70. (No2)
   2.2694e-06 prot_Q7Z449 [extracellular] + pmet_HMR_2033 [cytosol] → 19-oxoandrostenedione [cytosol] + 2 H2O [cytosol]
   Genes: CYP2U1

71. (No3)
   2.2694e-06 prot_Q96SQ9 [extracellular] + pmet_HMR_2033 [cytosol] → 19-oxoandrostenedione [cytosol] + 2 H2O [cytosol]
   Genes: CYP2S1

72. (No4)
   0.0006065 prot_Q9HBI6 [extracellular] + pmet_HMR_2033 [cytosol] → 19-oxoandrostenedione [cytosol] + 2 H2O [cytosol]
   Genes: CYP4F11

73. (No2)
   2.2694e-06 prot_Q7Z449 [extracellular] + pmet_HMR_2032 [cytosol] → 19-hydroxyandrostenedione [cytosol] + H2O [cytosol]
   Genes: CYP2U1

74. (No3)
   2.2694e-06 prot_Q96SQ9 [extracellular] + pmet_HMR_2032 [cytosol] → 19-hydroxyandrostenedione [cytosol] + H2O [cytosol]
   Genes: CYP2S1

75. (No4)
   0.0006065 prot_Q9HBI6 [extracellular] + pmet_HMR_2032 [cytosol] → 19-hydroxyandrostenedione [cytosol] + H2O [cytosol]
   Genes: CYP4F11

76. (arm)
   estrone 3-sulfate + H2O → pmet_HMR_2038  (cytosol)
   Genes: ARSD or ARSL

77. (No1)
   pmet_HMR_2038 [cytosol] + 1.6534e-05 prot_P51689 [extracellular] → estrone [cytosol] + H+ [cytosol] + sulfate [cytosol]
   Genes: ARSD

78. (No2)
   pmet_HMR_2038 [cytosol] + 1.6534e-05 prot_P51690 [extracellular] → estrone [cytosol] + H+ [cytosol] + sulfate [cytosol]
   Genes: ARSL

79. (arm)
   estradiol-17beta + H+ + NADPH + O2 → pmet_HMR_2043  (endoplasmic reticulum)
   Genes: CYP2J2 or CYP2U1 or CYP2S1 or CYP4F11

80. (No1)
   2.1786e-05 prot_P51589 [extracellular] + pmet_HMR_2043 [endoplasmic reticulum] → 2-hydroxyestradiol-17beta [endoplasmic reticulum] + H2O [endoplasmic reticulum] + NADP+ [endoplasmic reticulum]
   Genes: CYP2J2

81. (No2)
   2.1786e-05 prot_Q7Z449 [extracellular] + pmet_HMR_2043 [endoplasmic reticulum] → 2-hydroxyestradiol-17beta [endoplasmic reticulum] + H2O [endoplasmic reticulum] + NADP+ [endoplasmic reticulum]
   Genes: CYP2U1

82. (No3)
   2.1786e-05 prot_Q96SQ9 [extracellular] + pmet_HMR_2043 [endoplasmic reticulum] → 2-hydroxyestradiol-17beta [endoplasmic reticulum] + H2O [endoplasmic reticulum] + NADP+ [endoplasmic reticulum]
   Genes: CYP2S1

83. (No4)
   0.0006065 prot_Q9HBI6 [extracellular] + pmet_HMR_2043 [endoplasmic reticulum] → 2-hydroxyestradiol-17beta [endoplasmic reticulum] + H2O [endoplasmic reticulum] + NADP+ [endoplasmic reticulum]
   Genes: CYP4F11

84. (arm)
   estrone + H+ + NADPH + O2 → pmet_HMR_2054  (endoplasmic reticulum)
   Genes: CYP2J2 or CYP2U1 or CYP2S1 or CYP4F11

85. (No1)
   2.1786e-05 prot_P51589 [extracellular] + pmet_HMR_2054 [endoplasmic reticulum] → 16alpha-hydroxyestrone [endoplasmic reticulum] + H2O [endoplasmic reticulum] + NADP+ [endoplasmic reticulum]
   Genes: CYP2J2

86. (No2)
   2.1786e-05 prot_Q7Z449 [extracellular] + pmet_HMR_2054 [endoplasmic reticulum] → 16alpha-hydroxyestrone [endoplasmic reticulum] + H2O [endoplasmic reticulum] + NADP+ [endoplasmic reticulum]
   Genes: CYP2U1

87. (No3)
   2.1786e-05 prot_Q96SQ9 [extracellular] + pmet_HMR_2054 [endoplasmic reticulum] → 16alpha-hydroxyestrone [endoplasmic reticulum] + H2O [endoplasmic reticulum] + NADP+ [endoplasmic reticulum]
   Genes: CYP2S1

88. (No4)
   0.0006065 prot_Q9HBI6 [extracellular] + pmet_HMR_2054 [endoplasmic reticulum] → 16alpha-hydroxyestrone [endoplasmic reticulum] + H2O [endoplasmic reticulum] + NADP+ [endoplasmic reticulum]
   Genes: CYP4F11

89. (arm)
   4-hydroxy-17beta-estradiol + SAM → pmet_HMR_2048  (cytosol)
   Genes: COMT or LRRC51 or TOMT

90. (No1)
   0.00028058 prot_P21964 [extracellular] + pmet_HMR_2048 [cytosol] → 4-methoxy-17beta-estradiol [cytosol] + H+ [cytosol] + SAH [cytosol]
   Genes: COMT

91. (reversible) (arm)
   4-methoxy-17beta-estradiol + H+ + SAH → pmet_HMR_2048_REV  (cytosol)
   Genes: COMT or LRRC51 or TOMT

92. (reversible) (No1)
   0.00028058 prot_P21964 [extracellular] + pmet_HMR_2048_REV [cytosol] → 4-hydroxy-17beta-estradiol [cytosol] + SAM [cytosol]
   Genes: COMT

93. (reversible) (No1)
   4-hydroxy-17beta-estradiol [cytosol] + H2O2 [cytosol] + 2.9026e-07 prot_P30041 [extracellular] → 17beta-estradiol-3,4-semiquinone [cytosol] + 2 H2O [cytosol]
   Genes: PRDX6

94. (No1)
   17beta-estradiol-3,4-semiquinone [cytosol] + 2 H2O [cytosol] + 1.3275e-08 prot_P30041 [extracellular] → 4-hydroxy-17beta-estradiol [cytosol] + H2O2 [cytosol]
   Genes: PRDX6

95. (reversible) (No2)
   0.00028058 prot_Q8WZ04 [extracellular] + pmet_HMR_2048_REV [cytosol] → 4-hydroxy-17beta-estradiol [cytosol] + SAM [cytosol]
   Genes: LRRC51

96. (No2)
   0.00028058 prot_Q8WZ04 [extracellular] + pmet_HMR_2048 [cytosol] → 4-methoxy-17beta-estradiol [cytosol] + H+ [cytosol] + SAH [cytosol]
   Genes: LRRC51

97. (arm)
   4-hydroxyestrone + SAM → pmet_HMR_2052  (cytosol)
   Genes: COMT or LRRC51 or TOMT

98. (No1)
   0.00028058 prot_P21964 [extracellular] + pmet_HMR_2052 [cytosol] → 4-methoxyestrone [cytosol] + H+ [cytosol] + SAH [cytosol]
   Genes: COMT

99. (reversible) (arm)
   4-methoxyestrone + H+ + SAH → pmet_HMR_2052_REV  (cytosol)
   Genes: COMT or LRRC51 or TOMT

100. (reversible) (No1)
   0.00028058 prot_P21964 [extracellular] + pmet_HMR_2052_REV [cytosol] → 4-hydroxyestrone [cytosol] + SAM [cytosol]
   Genes: COMT

101. (No1)
   4-hydroxyestrone [cytosol] + H2O2 [cytosol] + 2.9026e-07 prot_P30041 [extracellular] → estrone-3,4-semiquinone [cytosol] + 2 H+ [cytosol] + H2O [cytosol]
   Genes: PRDX6

102. (reversible) (No1)
   estrone-3,4-semiquinone [cytosol] + 2 H+ [cytosol] + H2O [cytosol] + 1.3275e-08 prot_P30041 [extracellular] → 4-hydroxyestrone [cytosol] + H2O2 [cytosol]
   Genes: PRDX6

103. (reversible) (No2)
   0.00028058 prot_Q8WZ04 [extracellular] + pmet_HMR_2052_REV [cytosol] → 4-hydroxyestrone [cytosol] + SAM [cytosol]
   Genes: LRRC51

104. (No2)
   0.00028058 prot_Q8WZ04 [extracellular] + pmet_HMR_2052 [cytosol] → 4-methoxyestrone [cytosol] + H+ [cytosol] + SAH [cytosol]
   Genes: LRRC51

105. (arm)
   2-hydroxyestrone + SAM → pmet_HMR_2059  (endoplasmic reticulum)
   Genes: COMT or LRRC51 or TOMT

106. (No1)
   0.00028058 prot_P21964 [extracellular] + pmet_HMR_2059 [endoplasmic reticulum] → 2-methoxyestrone [endoplasmic reticulum] + H+ [endoplasmic reticulum] + SAH [endoplasmic reticulum]
   Genes: COMT

107. (reversible) (arm)
   2-methoxyestrone + H+ + SAH → pmet_HMR_2059_REV  (endoplasmic reticulum)
   Genes: COMT or LRRC51 or TOMT

108. (reversible) (No1)
   0.00028058 prot_P21964 [extracellular] + pmet_HMR_2059_REV [endoplasmic reticulum] → 2-hydroxyestrone [endoplasmic reticulum] + SAM [endoplasmic reticulum]
   Genes: COMT

109. (No1)
   2-hydroxyestrone [endoplasmic reticulum] + H2O2 [endoplasmic reticulum] + 2.9026e-07 prot_P30041 [extracellular] → estrone-2,3-semiquinone [endoplasmic reticulum] + 2 H+ [endoplasmic reticulum] + H2O [endoplasmic reticulum]
   Genes: PRDX6

110. (reversible) (No1)
   estrone-2,3-semiquinone [endoplasmic reticulum] + 2 H+ [endoplasmic reticulum] + H2O [endoplasmic reticulum] + 1.3275e-08 prot_P30041 [extracellular] → 2-hydroxyestrone [endoplasmic reticulum] + H2O2 [endoplasmic reticulum]
   Genes: PRDX6

111. (reversible) (No2)
   0.00028058 prot_Q8WZ04 [extracellular] + pmet_HMR_2059_REV [endoplasmic reticulum] → 2-hydroxyestrone [endoplasmic reticulum] + SAM [endoplasmic reticulum]
   Genes: LRRC51

112. (No2)
   0.00028058 prot_Q8WZ04 [extracellular] + pmet_HMR_2059 [endoplasmic reticulum] → 2-methoxyestrone [endoplasmic reticulum] + H+ [endoplasmic reticulum] + SAH [endoplasmic reticulum]
   Genes: LRRC51

113. (arm)
   2-hydroxyestrone-1-S-glutathione → pmet_HMR_2068  (cytosol)
   Genes: MGST1 or GSTO2 or GSTP1 or MGST2 or GSTT2 or GSTZ1 or GSTT2B or GSTM3 or MGST3 or GSTO1 or GSTM4 or GSTA4 or GSTK1 or GSTM2

114. (No1)
   2.8935e-08 prot_P10620 [extracellular] + pmet_HMR_2068 [cytosol] → estrone-2,3-quinone [cytosol] + GSH [cytosol]
   Genes: MGST1

115. (reversible) (arm)
   estrone-2,3-quinone + GSH → pmet_HMR_2068_REV  (cytosol)
   Genes: MGST1 or GSTO2 or GSTP1 or MGST2 or GSTT2 or GSTZ1 or GSTT2B or GSTM3 or MGST3 or GSTO1 or GSTM4 or GSTA4 or GSTK1 or GSTM2

116. (reversible) (No1)
   2.0276e-07 prot_P10620 [extracellular] + pmet_HMR_2068_REV [cytosol] → 2-hydroxyestrone-1-S-glutathione [cytosol]
   Genes: MGST1

117. (reversible) (No2)
   2.0276e-07 prot_Q9H4Y5 [extracellular] + pmet_HMR_2068_REV [cytosol] → 2-hydroxyestrone-1-S-glutathione [cytosol]
   Genes: GSTO2

118. (reversible) (No3)
   2.0276e-07 prot_P09211 [extracellular] + pmet_HMR_2068_REV [cytosol] → 2-hydroxyestrone-1-S-glutathione [cytosol]
   Genes: GSTP1

119. (reversible) (No4)
   2.0276e-07 prot_Q99735 [extracellular] + pmet_HMR_2068_REV [cytosol] → 2-hydroxyestrone-1-S-glutathione [cytosol]
   Genes: MGST2

120. (reversible) (No5)
   2.0276e-07 prot_O43708 [extracellular] + pmet_HMR_2068_REV [cytosol] → 2-hydroxyestrone-1-S-glutathione [cytosol]
   Genes: GSTZ1

121. (reversible) (No6)
   2.0276e-07 prot_P0CG30 [extracellular] + pmet_HMR_2068_REV [cytosol] → 2-hydroxyestrone-1-S-glutathione [cytosol]
   Genes: GSTT2B

122. (reversible) (No7)
   2.0276e-07 prot_P21266 [extracellular] + pmet_HMR_2068_REV [cytosol] → 2-hydroxyestrone-1-S-glutathione [cytosol]
   Genes: GSTM3

123. (reversible) (No8)
   2.0276e-07 prot_O14880 [extracellular] + pmet_HMR_2068_REV [cytosol] → 2-hydroxyestrone-1-S-glutathione [cytosol]
   Genes: MGST3

124. (reversible) (No9)
   2.0276e-07 prot_P78417 [extracellular] + pmet_HMR_2068_REV [cytosol] → 2-hydroxyestrone-1-S-glutathione [cytosol]
   Genes: GSTO1

125. (reversible) (No10)
   2.0276e-07 prot_Q03013 [extracellular] + pmet_HMR_2068_REV [cytosol] → 2-hydroxyestrone-1-S-glutathione [cytosol]
   Genes: GSTM4

126. (reversible) (No11)
   2.0276e-07 prot_O15217 [extracellular] + pmet_HMR_2068_REV [cytosol] → 2-hydroxyestrone-1-S-glutathione [cytosol]
   Genes: GSTA4

127. (reversible) (No12)
   2.0276e-07 prot_Q9Y2Q3 [extracellular] + pmet_HMR_2068_REV [cytosol] → 2-hydroxyestrone-1-S-glutathione [cytosol]
   Genes: GSTK1

128. (reversible) (No13)
   2.0276e-07 prot_P28161 [extracellular] + pmet_HMR_2068_REV [cytosol] → 2-hydroxyestrone-1-S-glutathione [cytosol]
   Genes: GSTM2

129. (reversible) (arm)
   estrone-2,3-quinone + GSH → pmet_HMR_2072_REV  (cytosol)
   Genes: MGST1 or GSTO2 or GSTP1 or MGST2 or GSTT2 or GSTZ1 or GSTT2B or GSTM3 or MGST3 or GSTO1 or GSTM4 or GSTA4 or GSTK1 or GSTM2

130. (reversible) (No1)
   2.0276e-07 prot_P10620 [extracellular] + pmet_HMR_2072_REV [cytosol] → 2-hydroxyestrone-4-S-glutathione [cytosol]
   Genes: MGST1

131. (arm)
   2-hydroxyestrone-4-S-glutathione → pmet_HMR_2072  (cytosol)
   Genes: MGST1 or GSTO2 or GSTP1 or MGST2 or GSTT2 or GSTZ1 or GSTT2B or GSTM3 or MGST3 or GSTO1 or GSTM4 or GSTA4 or GSTK1 or GSTM2

132. (No1)
   2.8935e-08 prot_P10620 [extracellular] + pmet_HMR_2072 [cytosol] → estrone-2,3-quinone [cytosol] + GSH [cytosol]
   Genes: MGST1

133. (arm)
   17beta-estradiol-3,4-quinone + GSH → pmet_HMR_2095  (cytosol)
   Genes: MGST1 or GSTO2 or GSTP1 or MGST2 or GSTT2 or GSTZ1 or GSTT2B or GSTM3 or MGST3 or GSTO1 or GSTM4 or GSTA4 or GSTK1 or GSTM2

134. (No1)
   2.0276e-07 prot_P10620 [extracellular] + pmet_HMR_2095 [cytosol] → 4-hydroxy-17beta-estradiol-2-S-glutathione [cytosol]
   Genes: MGST1

135. (reversible) (arm)
   4-hydroxy-17beta-estradiol-2-S-glutathione → pmet_HMR_2095_REV  (cytosol)
   Genes: MGST1 or GSTO2 or GSTP1 or MGST2 or GSTT2 or GSTZ1 or GSTT2B or GSTM3 or MGST3 or GSTO1 or GSTM4 or GSTA4 or GSTK1 or GSTM2

136. (reversible) (No1)
   2.8935e-08 prot_P10620 [extracellular] + pmet_HMR_2095_REV [cytosol] → 17beta-estradiol-3,4-quinone [cytosol] + GSH [cytosol]
   Genes: MGST1

137. (arm)
   17beta-estradiol-2,3-quinone + GSH → pmet_HMR_2106  (cytosol)
   Genes: MGST1 or GSTO2 or GSTP1 or MGST2 or GSTT2 or GSTZ1 or GSTT2B or GSTM3 or MGST3 or GSTO1 or GSTM4 or GSTA4 or GSTK1 or GSTM2

138. (No1)
   2.0276e-07 prot_P10620 [extracellular] + pmet_HMR_2106 [cytosol] → 2-hydroxy-17beta-estradiol-4-S-glutathione [cytosol]
   Genes: MGST1

139. (reversible) (arm)
   2-hydroxy-17beta-estradiol-4-S-glutathione → pmet_HMR_2106_REV  (cytosol)
   Genes: MGST1 or GSTO2 or GSTP1 or MGST2 or GSTT2 or GSTZ1 or GSTT2B or GSTM3 or MGST3 or GSTO1 or GSTM4 or GSTA4 or GSTK1 or GSTM2

140. (reversible) (No1)
   2.8935e-08 prot_P10620 [extracellular] + pmet_HMR_2106_REV [cytosol] → 17beta-estradiol-2,3-quinone [cytosol] + GSH [cytosol]
   Genes: MGST1

141. (arm)
   17beta-estradiol-2,3-quinone + GSH → pmet_HMR_2110  (cytosol)
   Genes: MGST1 or GSTO2 or GSTP1 or MGST2 or GSTT2 or GSTZ1 or GSTT2B or GSTM3 or MGST3 or GSTO1 or GSTM4 or GSTA4 or GSTK1 or GSTM2

142. (No1)
   2.0276e-07 prot_P10620 [extracellular] + pmet_HMR_2110 [cytosol] → 2-hydroxy-17beta-estradiol-1-S-glutathione [cytosol]
   Genes: MGST1

143. (reversible) (arm)
   2-hydroxy-17beta-estradiol-1-S-glutathione → pmet_HMR_2110_REV  (cytosol)
   Genes: MGST1 or GSTO2 or GSTP1 or MGST2 or GSTT2 or GSTZ1 or GSTT2B or GSTM3 or MGST3 or GSTO1 or GSTM4 or GSTA4 or GSTK1 or GSTM2

144. (reversible) (No1)
   2.8935e-08 prot_P10620 [extracellular] + pmet_HMR_2110_REV [cytosol] → 17beta-estradiol-2,3-quinone [cytosol] + GSH [cytosol]
   Genes: MGST1

145. (reversible) (arm)
   estrone-3,4-quinone + GSH → pmet_HMR_2083_REV  (cytosol)
   Genes: MGST1 or GSTO2 or GSTP1 or MGST2 or GSTT2 or GSTZ1 or GSTT2B or GSTM3 or MGST3 or GSTO1 or GSTM4 or GSTA4 or GSTK1 or GSTM2

146. (reversible) (No1)
   2.0276e-07 prot_P10620 [extracellular] + pmet_HMR_2083_REV [cytosol] → 4-hydroxyestrone-2-S-glutathione [cytosol]
   Genes: MGST1

147. (arm)
   4-hydroxyestrone-2-S-glutathione → pmet_HMR_2083  (cytosol)
   Genes: MGST1 or GSTO2 or GSTP1 or MGST2 or GSTT2 or GSTZ1 or GSTT2B or GSTM3 or MGST3 or GSTO1 or GSTM4 or GSTA4 or GSTK1 or GSTM2

148. (No1)
   2.8935e-08 prot_P10620 [extracellular] + pmet_HMR_2083 [cytosol] → estrone-3,4-quinone [cytosol] + GSH [cytosol]
   Genes: MGST1

149. (No2)
   2.8935e-08 prot_Q9H4Y5 [extracellular] + pmet_HMR_2083 [cytosol] → estrone-3,4-quinone [cytosol] + GSH [cytosol]
   Genes: GSTO2

150. (No3)
   2.8935e-08 prot_P09211 [extracellular] + pmet_HMR_2083 [cytosol] → estrone-3,4-quinone [cytosol] + GSH [cytosol]
   Genes: GSTP1

151. (No4)
   2.8935e-08 prot_Q99735 [extracellular] + pmet_HMR_2083 [cytosol] → estrone-3,4-quinone [cytosol] + GSH [cytosol]
   Genes: MGST2

152. (No5)
   2.8935e-08 prot_O43708 [extracellular] + pmet_HMR_2083 [cytosol] → estrone-3,4-quinone [cytosol] + GSH [cytosol]
   Genes: GSTZ1

153. (No6)
   2.8935e-08 prot_P0CG30 [extracellular] + pmet_HMR_2083 [cytosol] → estrone-3,4-quinone [cytosol] + GSH [cytosol]
   Genes: GSTT2B

154. (No7)
   2.8935e-08 prot_P21266 [extracellular] + pmet_HMR_2083 [cytosol] → estrone-3,4-quinone [cytosol] + GSH [cytosol]
   Genes: GSTM3

155. (No8)
   2.8935e-08 prot_O14880 [extracellular] + pmet_HMR_2083 [cytosol] → estrone-3,4-quinone [cytosol] + GSH [cytosol]
   Genes: MGST3

156. (No9)
   2.8935e-08 prot_P78417 [extracellular] + pmet_HMR_2083 [cytosol] → estrone-3,4-quinone [cytosol] + GSH [cytosol]
   Genes: GSTO1

157. (No10)
   2.8935e-08 prot_Q03013 [extracellular] + pmet_HMR_2083 [cytosol] → estrone-3,4-quinone [cytosol] + GSH [cytosol]
   Genes: GSTM4

158. (No11)
   2.8935e-08 prot_O15217 [extracellular] + pmet_HMR_2083 [cytosol] → estrone-3,4-quinone [cytosol] + GSH [cytosol]
   Genes: GSTA4

159. (No12)
   2.8935e-08 prot_Q9Y2Q3 [extracellular] + pmet_HMR_2083 [cytosol] → estrone-3,4-quinone [cytosol] + GSH [cytosol]
   Genes: GSTK1

160. (No13)
   2.8935e-08 prot_P28161 [extracellular] + pmet_HMR_2083 [cytosol] → estrone-3,4-quinone [cytosol] + GSH [cytosol]
   Genes: GSTM2

161. (reversible) (No2)
   2.0276e-07 prot_Q9H4Y5 [extracellular] + pmet_HMR_2083_REV [cytosol] → 4-hydroxyestrone-2-S-glutathione [cytosol]
   Genes: GSTO2

162. (reversible) (No3)
   2.0276e-07 prot_P09211 [extracellular] + pmet_HMR_2083_REV [cytosol] → 4-hydroxyestrone-2-S-glutathione [cytosol]
   Genes: GSTP1

163. (reversible) (No4)
   2.0276e-07 prot_Q99735 [extracellular] + pmet_HMR_2083_REV [cytosol] → 4-hydroxyestrone-2-S-glutathione [cytosol]
   Genes: MGST2

164. (reversible) (No5)
   2.0276e-07 prot_O43708 [extracellular] + pmet_HMR_2083_REV [cytosol] → 4-hydroxyestrone-2-S-glutathione [cytosol]
   Genes: GSTZ1

165. (reversible) (No6)
   2.0276e-07 prot_P0CG30 [extracellular] + pmet_HMR_2083_REV [cytosol] → 4-hydroxyestrone-2-S-glutathione [cytosol]
   Genes: GSTT2B

166. (reversible) (No7)
   2.0276e-07 prot_P21266 [extracellular] + pmet_HMR_2083_REV [cytosol] → 4-hydroxyestrone-2-S-glutathione [cytosol]
   Genes: GSTM3

167. (reversible) (No8)
   2.0276e-07 prot_O14880 [extracellular] + pmet_HMR_2083_REV [cytosol] → 4-hydroxyestrone-2-S-glutathione [cytosol]
   Genes: MGST3

168. (reversible) (No9)
   2.0276e-07 prot_P78417 [extracellular] + pmet_HMR_2083_REV [cytosol] → 4-hydroxyestrone-2-S-glutathione [cytosol]
   Genes: GSTO1

169. (reversible) (No10)
   2.0276e-07 prot_Q03013 [extracellular] + pmet_HMR_2083_REV [cytosol] → 4-hydroxyestrone-2-S-glutathione [cytosol]
   Genes: GSTM4

170. (reversible) (No11)
   2.0276e-07 prot_O15217 [extracellular] + pmet_HMR_2083_REV [cytosol] → 4-hydroxyestrone-2-S-glutathione [cytosol]
   Genes: GSTA4

171. (reversible) (No12)
   2.0276e-07 prot_Q9Y2Q3 [extracellular] + pmet_HMR_2083_REV [cytosol] → 4-hydroxyestrone-2-S-glutathione [cytosol]
   Genes: GSTK1

172. (reversible) (No13)
   2.0276e-07 prot_P28161 [extracellular] + pmet_HMR_2083_REV [cytosol] → 4-hydroxyestrone-2-S-glutathione [cytosol]
   Genes: GSTM2

173. (reversible) (No2)
   2.8935e-08 prot_Q9H4Y5 [extracellular] + pmet_HMR_2110_REV [cytosol] → 17beta-estradiol-2,3-quinone [cytosol] + GSH [cytosol]
   Genes: GSTO2

174. (reversible) (No3)
   2.8935e-08 prot_P09211 [extracellular] + pmet_HMR_2110_REV [cytosol] → 17beta-estradiol-2,3-quinone [cytosol] + GSH [cytosol]
   Genes: GSTP1

175. (reversible) (No4)
   2.8935e-08 prot_Q99735 [extracellular] + pmet_HMR_2110_REV [cytosol] → 17beta-estradiol-2,3-quinone [cytosol] + GSH [cytosol]
   Genes: MGST2

176. (reversible) (No5)
   2.8935e-08 prot_O43708 [extracellular] + pmet_HMR_2110_REV [cytosol] → 17beta-estradiol-2,3-quinone [cytosol] + GSH [cytosol]
   Genes: GSTZ1

177. (reversible) (No6)
   2.8935e-08 prot_P0CG30 [extracellular] + pmet_HMR_2110_REV [cytosol] → 17beta-estradiol-2,3-quinone [cytosol] + GSH [cytosol]
   Genes: GSTT2B

178. (reversible) (No7)
   2.8935e-08 prot_P21266 [extracellular] + pmet_HMR_2110_REV [cytosol] → 17beta-estradiol-2,3-quinone [cytosol] + GSH [cytosol]
   Genes: GSTM3

179. (reversible) (No8)
   2.8935e-08 prot_O14880 [extracellular] + pmet_HMR_2110_REV [cytosol] → 17beta-estradiol-2,3-quinone [cytosol] + GSH [cytosol]
   Genes: MGST3

180. (reversible) (No9)
   2.8935e-08 prot_P78417 [extracellular] + pmet_HMR_2110_REV [cytosol] → 17beta-estradiol-2,3-quinone [cytosol] + GSH [cytosol]
   Genes: GSTO1

181. (reversible) (No10)
   2.8935e-08 prot_Q03013 [extracellular] + pmet_HMR_2110_REV [cytosol] → 17beta-estradiol-2,3-quinone [cytosol] + GSH [cytosol]
   Genes: GSTM4

182. (reversible) (No11)
   2.8935e-08 prot_O15217 [extracellular] + pmet_HMR_2110_REV [cytosol] → 17beta-estradiol-2,3-quinone [cytosol] + GSH [cytosol]
   Genes: GSTA4

183. (reversible) (No12)
   2.8935e-08 prot_Q9Y2Q3 [extracellular] + pmet_HMR_2110_REV [cytosol] → 17beta-estradiol-2,3-quinone [cytosol] + GSH [cytosol]
   Genes: GSTK1

184. (reversible) (No13)
   2.8935e-08 prot_P28161 [extracellular] + pmet_HMR_2110_REV [cytosol] → 17beta-estradiol-2,3-quinone [cytosol] + GSH [cytosol]
   Genes: GSTM2

185. (No2)
   2.0276e-07 prot_Q9H4Y5 [extracellular] + pmet_HMR_2110 [cytosol] → 2-hydroxy-17beta-estradiol-1-S-glutathione [cytosol]
   Genes: GSTO2

186. (No3)
   2.0276e-07 prot_P09211 [extracellular] + pmet_HMR_2110 [cytosol] → 2-hydroxy-17beta-estradiol-1-S-glutathione [cytosol]
   Genes: GSTP1

187. (No4)
   2.0276e-07 prot_Q99735 [extracellular] + pmet_HMR_2110 [cytosol] → 2-hydroxy-17beta-estradiol-1-S-glutathione [cytosol]
   Genes: MGST2

188. (No5)
   2.0276e-07 prot_O43708 [extracellular] + pmet_HMR_2110 [cytosol] → 2-hydroxy-17beta-estradiol-1-S-glutathione [cytosol]
   Genes: GSTZ1

189. (No6)
   2.0276e-07 prot_P0CG30 [extracellular] + pmet_HMR_2110 [cytosol] → 2-hydroxy-17beta-estradiol-1-S-glutathione [cytosol]
   Genes: GSTT2B

190. (No7)
   2.0276e-07 prot_P21266 [extracellular] + pmet_HMR_2110 [cytosol] → 2-hydroxy-17beta-estradiol-1-S-glutathione [cytosol]
   Genes: GSTM3

191. (No8)
   2.0276e-07 prot_O14880 [extracellular] + pmet_HMR_2110 [cytosol] → 2-hydroxy-17beta-estradiol-1-S-glutathione [cytosol]
   Genes: MGST3

192. (No9)
   2.0276e-07 prot_P78417 [extracellular] + pmet_HMR_2110 [cytosol] → 2-hydroxy-17beta-estradiol-1-S-glutathione [cytosol]
   Genes: GSTO1

193. (No10)
   2.0276e-07 prot_Q03013 [extracellular] + pmet_HMR_2110 [cytosol] → 2-hydroxy-17beta-estradiol-1-S-glutathione [cytosol]
   Genes: GSTM4

194. (No11)
   2.0276e-07 prot_O15217 [extracellular] + pmet_HMR_2110 [cytosol] → 2-hydroxy-17beta-estradiol-1-S-glutathione [cytosol]
   Genes: GSTA4

195. (No12)
   2.0276e-07 prot_Q9Y2Q3 [extracellular] + pmet_HMR_2110 [cytosol] → 2-hydroxy-17beta-estradiol-1-S-glutathione [cytosol]
   Genes: GSTK1

196. (No13)
   2.0276e-07 prot_P28161 [extracellular] + pmet_HMR_2110 [cytosol] → 2-hydroxy-17beta-estradiol-1-S-glutathione [cytosol]
   Genes: GSTM2

197. (reversible) (No2)
   2.8935e-08 prot_Q9H4Y5 [extracellular] + pmet_HMR_2106_REV [cytosol] → 17beta-estradiol-2,3-quinone [cytosol] + GSH [cytosol]
   Genes: GSTO2

198. (reversible) (No3)
   2.8935e-08 prot_P09211 [extracellular] + pmet_HMR_2106_REV [cytosol] → 17beta-estradiol-2,3-quinone [cytosol] + GSH [cytosol]
   Genes: GSTP1

199. (reversible) (No4)
   2.8935e-08 prot_Q99735 [extracellular] + pmet_HMR_2106_REV [cytosol] → 17beta-estradiol-2,3-quinone [cytosol] + GSH [cytosol]
   Genes: MGST2

200. (reversible) (No5)
   2.8935e-08 prot_O43708 [extracellular] + pmet_HMR_2106_REV [cytosol] → 17beta-estradiol-2,3-quinone [cytosol] + GSH [cytosol]
   Genes: GSTZ1

201. (reversible) (No6)
   2.8935e-08 prot_P0CG30 [extracellular] + pmet_HMR_2106_REV [cytosol] → 17beta-estradiol-2,3-quinone [cytosol] + GSH [cytosol]
   Genes: GSTT2B

202. (reversible) (No7)
   2.8935e-08 prot_P21266 [extracellular] + pmet_HMR_2106_REV [cytosol] → 17beta-estradiol-2,3-quinone [cytosol] + GSH [cytosol]
   Genes: GSTM3

203. (reversible) (No8)
   2.8935e-08 prot_O14880 [extracellular] + pmet_HMR_2106_REV [cytosol] → 17beta-estradiol-2,3-quinone [cytosol] + GSH [cytosol]
   Genes: MGST3

204. (reversible) (No9)
   2.8935e-08 prot_P78417 [extracellular] + pmet_HMR_2106_REV [cytosol] → 17beta-estradiol-2,3-quinone [cytosol] + GSH [cytosol]
   Genes: GSTO1

205. (reversible) (No10)
   2.8935e-08 prot_Q03013 [extracellular] + pmet_HMR_2106_REV [cytosol] → 17beta-estradiol-2,3-quinone [cytosol] + GSH [cytosol]
   Genes: GSTM4

206. (reversible) (No11)
   2.8935e-08 prot_O15217 [extracellular] + pmet_HMR_2106_REV [cytosol] → 17beta-estradiol-2,3-quinone [cytosol] + GSH [cytosol]
   Genes: GSTA4

207. (reversible) (No12)
   2.8935e-08 prot_Q9Y2Q3 [extracellular] + pmet_HMR_2106_REV [cytosol] → 17beta-estradiol-2,3-quinone [cytosol] + GSH [cytosol]
   Genes: GSTK1

208. (reversible) (No13)
   2.8935e-08 prot_P28161 [extracellular] + pmet_HMR_2106_REV [cytosol] → 17beta-estradiol-2,3-quinone [cytosol] + GSH [cytosol]
   Genes: GSTM2

209. (No2)
   2.0276e-07 prot_Q9H4Y5 [extracellular] + pmet_HMR_2106 [cytosol] → 2-hydroxy-17beta-estradiol-4-S-glutathione [cytosol]
   Genes: GSTO2

Subsystem: Estrogen metabolism